# Cardiolipin Biosynthesis CL(16:0/18:2(9Z,11Z)/16:0/18:1(9Z)) (SMP0280690)

Organism: Mus musculus
Category: Metabolite Pathway / Metabolic

## Description
Cardiolipin (CL) is an important component of the inner mitochondrial membrane where it constitutes about 20% of the total lipid composition. It is essential for the optimal function of numerous enzymes that are involved in mitochondrial energy metabolism (Wikipedia). Cardiolipin biosynthesis occurs mainly in the mitochondria, but there also exists an alternative synthesis route for CDP-diacylglycerol that takes place in the endoplasmic reticulum. This second route may supplement this pathway. All membrane-localized enzymes are coloured dark green in the image. First, dihydroxyacetone phosphate (or glycerone phosphate) from glycolysis is used by the cytosolic enzyme glycerol-3-phosphate dehydrogenase [NAD(+)] to synthesize sn-glycerol 3-phosphate. Second, the mitochondrial outer membrane enzyme glycerol-3-phosphate acyltransferase esterifies an acyl-group to the sn-1 position of sn-glycerol 3-phosphate to form 1-acyl-sn-glycerol 3-phosphate (lysophosphatidic acid or LPA). Third, the enzyme 1-acyl-sn-glycerol-3-phosphate acyltransferase converts LPA into phosphatidic acid (PA or 1,2-diacyl-sn-glycerol 3-phosphate) by esterifying an acyl-group to the sn-2 position of the glycerol backbone. PA is then transferred to the inner mitochondrial membrane to continue cardiolipin synthesis. Fourth, magnesium-dependent phosphatidate cytidylyltransferase catalyzes the conversion of PA into CDP-diacylglycerol. Fifth, CDP-diacylglycerol--glycerol-3-phosphate 3-phosphatidyltransferase synthesizes phosphatidylglycerophosphate (PGP). Sixth, phosphatidylglycerophosphatase and protein-tyrosine phosphatase dephosphorylates PGP to form phosphatidylglycerol (PG). Last, cardiolipin synthase catalyzes the synthesis of cardiolipin by transferring a phosphatidyl group from a second CDP-diacylglycerol to PG. It requires a divalent metal cation cofactor.

## Proteins
Glycerol-3-phosphate dehydrogenase [NAD(+)], cytoplasmic (Gpd1, P13707); Glycerol-3-phosphate dehydrogenase [NAD(+)], cytoplasmic (Gpd1, Q5DTS5); 1-Acyl-sn-glycerol-3-phosphate acyltransferase epsilon (Agpat5, Q9D1E8); 1-acyl-sn-glycerol-3-phosphate acyltransferase epsilon (Agpat5, Q8CGN6); Phosphatidate cytidylyltransferase 2 (Cds2, Q99L43); Phosphatidate cytidylyltransferase 2 (Cds2, Q6NSU1); CDP-diacylglycerol--glycerol-3-phosphate 3-phosphatidyltransferase, mitochondrial (Pgs1, Q8BHF7); CDP-diacylglycerol--glycerol-3-phosphate 3-phosphatidyltransferase, mitochondrial (Pgs1, Q8R4R7); Phosphatidylglycerophosphatase and protein-tyrosine phosphatase 1 (Ptpmt1, Q66GT5); Phosphatidylglycerophosphatase and protein-tyrosine phosphatase 1 (Ptpmt1, Q9D622); Glycerol-3-phosphate acyltransferase; Cardiolipin synthase

## Genes in the diagram
Gpam, Crls1

## Metabolites
(9Z,11Z)-Octadecadienoyl-CoA; CDP-DG(16:0/18:1(9Z)); Coenzyme A; Cytidine monophosphate; Cytidine triphosphate; Dihydroxyacetone phosphate; Glycerol 3-phosphate; Hydrogen Ion; LysoPA(16:0/0:0); NAD; NADH; PG(16:0/16:0); Phosphate; Pyrophosphate; Water

## Reactions among these elements
1. Dihydroxyacetone phosphate + NADH => Glycerol 3-phosphate + NAD; enzyme: Glycerol-3-phosphate dehydrogenase [NAD(+)], cytoplasmic (Gpd1)

## References
PMID 3027100, PMID 3755721, PMID 3015943, PMID 1721057, PMID 16682971, PMID 16141072